A KEGG organism pathway
Organism: Halomonas sp. M1 (Prokaryotes > Bacteria > other Gammaproteobacteria > Halomonas)
Genes are placed on KEGG's reference pathway by orthology. The organism may not use every step.
Only part of this genome's gene assignments is listed here. (part 2 of 5)

[Reaction sequence 10]
5) UDP-N-acetyl-alpha-D-glucosamine <=> UDP-N-acetyl-3-(1-carboxyvinyl)-D-glucosamine. Phosphoenolpyruvate + UDP-N-acetyl-alpha-D-glucosamine <=> UDP-N-acetyl-3-(1-carboxyvinyl)-D-glucosamine + Orthophosphate (R00660, EC 2.5.1.7). Catalysed by UDP-N-acetylglucosamine 1-carboxyvinyltransferase: murA (P8S55_04085).
6) UDP-N-acetyl-3-(1-carboxyvinyl)-D-glucosamine <=> UDP-N-acetylmuramate. UDP-N-acetylmuramate + NAD+ <=> UDP-N-acetyl-3-(1-carboxyvinyl)-D-glucosamine + NADH + H+ (R03191, EC 1.3.1.98). Catalysed by UDP-N-acetylmuramate dehydrogenase: murB (P8S55_03830). Alternatively: UDP-N-acetylmuramate + NADP+ <=> UDP-N-acetyl-3-(1-carboxyvinyl)-D-glucosamine + NADPH + H+ (R03192, EC 1.3.1.98). Catalysed by UDP-N-acetylmuramate dehydrogenase: murB.

[Reaction sequence 11 (genes listed for only part of it)]
1) Oxaloacetate + Propanoyl-CoA <=> 2-Methylcitrate. 2-Methylcitrate + CoA <=> Propanoyl-CoA + Oxaloacetate + H2O (R00931, EC 2.3.3.5). Catalysed by 2-methylcitrate synthase: prpC (P8S55_16880).
2) 2-Methylcitrate <=> 2-Methyl-trans-aconitate. 2-Methylcitrate <=> 2-Methyl-trans-aconitate + H2O (R11263, EC 4.2.1.117). Catalysed by 2-methylcitrate dehydratase (2-methyl-trans-aconitate forming): acnD (P8S55_16885).
3) 2-Methyl-trans-aconitate <=> (Z)-But-2-ene-1,2,3-tricarboxylate (R11264, EC 5.3.3.-). Catalysed by 2-methylaconitate isomerase: prpF (P8S55_16890).
4) (Z)-But-2-ene-1,2,3-tricarboxylate <=> (2S,3R)-3-Hydroxybutane-1,2,3-tricarboxylate. (2S,3R)-3-Hydroxybutane-1,2,3-tricarboxylate <=> (Z)-But-2-ene-1,2,3-tricarboxylate + H2O (R04425, EC 4.2.1.99). Catalysed by aconitate hydratase 2 / 2-methylisocitrate dehydratase: acnB (P8S55_01275); aconitate hydratase A / 2-methylisocitrate dehydratase: acnA (P8S55_13210).
5) (2S,3R)-3-Hydroxybutane-1,2,3-tricarboxylate <=> Succinate. (2S,3R)-3-Hydroxybutane-1,2,3-tricarboxylate <=> Pyruvate + Succinate (R00409, EC 4.1.3.30). Catalysed by methylisocitrate lyase: prpB (P8S55_16875).
6) Succinate <=> Fumarate. Quinone + Succinate <=> Hydroquinone + Fumarate (R02164, EC 1.3.5.1). Catalysed by succinate dehydrogenase flavoprotein subunit: sdhA (P8S55_06010); succinate dehydrogenase cytochrome b subunit: sdhC (P8S55_06020); succinate dehydrogenase membrane anchor subunit: sdhD (P8S55_06015); succinate dehydrogenase flavoprotein subunit: frdA (P8S55_09035); succinate dehydrogenase iron-sulfur subunit: P8S55_09030; succinate dehydrogenase subunit C: P8S55_09025.
7) Fumarate <=> (S)-Malate. (S)-Malate <=> Fumarate + H2O (R01082, EC 4.2.1.2). Catalysed by fumarate hydratase, class II: P8S55_01120.
8) (S)-Malate <=> Oxaloacetate. Reaction R00342 or R00361.

[Reaction sequence 12 (genes listed for only part of it)]
1) 5-Phospho-alpha-D-ribose 1-diphosphate <=> 1-(5-Phospho-D-ribosyl)-ATP. 1-(5-Phospho-D-ribosyl)-ATP + Diphosphate <=> ATP + 5-Phospho-alpha-D-ribose 1-diphosphate (R01071, EC 2.4.2.17). Catalysed by ATP phosphoribosyltransferase: hisG (P8S55_04080).
2) 1-(5-Phospho-D-ribosyl)-ATP <=> Phosphoribosyl-AMP. Reaction R04035.
3) Phosphoribosyl-AMP <=> 5-(5-Phospho-D-ribosylaminoformimino)-1-(5-phosphoribosyl)-imidazole-4-carboxamide. Phosphoribosyl-AMP + H2O <=> 5-(5-Phospho-D-ribosylaminoformimino)-1-(5-phosphoribosyl)-imidazole-4-carboxamide (R04037, EC 3.5.4.19). Catalysed by phosphoribosyl-AMP cyclohydrolase: hisI (P8S55_02070).
4) 5-(5-Phospho-D-ribosylaminoformimino)-1-(5-phosphoribosyl)-imidazole-4-carboxamide <=> N-(5'-Phospho-D-1'-ribulosylformimino)-5-amino-1-(5''-phospho-D-ribosyl)-4-imidazolecarboxamide (R04640, EC 5.3.1.16). Catalysed by phosphoribosylformimino-5-aminoimidazole carboxamide ribotide isomerase: hisA (P8S55_08510).
5) N-(5'-Phospho-D-1'-ribulosylformimino)-5-amino-1-(5''-phospho-D-ribosyl)-4-imidazolecarboxamide <=> D-erythro-1-(Imidazol-4-yl)glycerol 3-phosphate. N-(5'-Phospho-D-1'-ribulosylformimino)-5-amino-1-(5''-phospho-D-ribosyl)-4-imidazolecarboxamide + L-Glutamine <=> D-erythro-1-(Imidazol-4-yl)glycerol 3-phosphate + 1-(5'-Phosphoribosyl)-5-amino-4-imidazolecarboxamide + L-Glutamate (R04558, EC 4.3.2.10). Catalysed by imidazole glycerol-phosphate synthase subunit HisF: hisF (P8S55_08515); imidazole glycerol-phosphate synthase subunit HisH: hisH (P8S55_08505).
6) D-erythro-1-(Imidazol-4-yl)glycerol 3-phosphate <=> 3-(Imidazol-4-yl)-2-oxopropyl phosphate. Reaction R03457.
7) 3-(Imidazol-4-yl)-2-oxopropyl phosphate <=> L-Histidinol phosphate. Reaction R03243.
8) L-Histidinol phosphate <=> L-Histidinol. Reaction R03013.
9) L-Histidinol <=> L-Histidinal. L-Histidinol + NAD+ <=> L-Histidinal + NADH + H+ (R03012, EC 1.1.1.23). Catalysed by histidinol dehydrogenase: hisD (P8S55_04075).
10) L-Histidinal <=> L-Histidine. L-Histidinal + H2O + NAD+ <=> L-Histidine + NADH + H+ (R01163, EC 1.1.1.23). Catalysed by histidinol dehydrogenase: hisD.

[Reaction sequence 13 (genes listed for only part of it)]
1) Chorismate <=> 4-Hydroxybenzoate. Reaction R01302.
2) 4-Hydroxybenzoate + all-trans-Polyprenyl diphosphate <=> 4-Hydroxy-3-polyprenylbenzoate. all-trans-Polyprenyl diphosphate + 4-Hydroxybenzoate <=> 4-Hydroxy-3-polyprenylbenzoate + Diphosphate (R05000, EC 2.5.1.39). Catalysed by 4-hydroxybenzoate polyprenyltransferase: ubiA (P8S55_10925).
3) 4-Hydroxy-3-polyprenylbenzoate <=> 2-Polyprenylphenol. 2-Polyprenylphenol + CO2 <=> 4-Hydroxy-3-polyprenylbenzoate (R04985, EC 4.1.1.98). Catalysed by 4-hydroxy-3-polyprenylbenzoate decarboxylase: ubiD (P8S55_14060).
4) 2-Polyprenylphenol <=> 2-Polyprenyl-6-hydroxyphenol. Reaction R08768.
5) 2-Polyprenyl-6-hydroxyphenol <=> 2-Polyprenyl-6-methoxyphenol. 2-Polyprenyl-6-hydroxyphenol + S-Adenosyl-L-methionine <=> 2-Polyprenyl-6-methoxyphenol + S-Adenosyl-L-homocysteine (R08769, EC 2.1.1.222). Catalysed by 2-polyprenyl-6-hydroxyphenyl methylase / 3-demethylubiquinone-9 3-methyltransferase: ubiG (P8S55_02155).
6) 2-Polyprenyl-6-methoxyphenol <=> 2-Methoxy-6-all-trans-polyprenyl-1,4-benzoquinol. 2-Polyprenyl-6-methoxyphenol + Oxygen <=> 2-Methoxy-6-all-trans-polyprenyl-1,4-benzoquinol + H2O (R12658, EC 1.14.13.-). Catalysed by 2-octaprenyl-6-methoxyphenol hydroxylase: ubiH (P8S55_11480).
7) 2-Methoxy-6-all-trans-polyprenyl-1,4-benzoquinol <=> 5-Methoxy-2-methyl-3-(all-trans-polyprenyl)benzene-1,4-diol. S-Adenosyl-L-methionine + 2-Methoxy-6-all-trans-polyprenyl-1,4-benzoquinol <=> S-Adenosyl-L-homocysteine + 5-Methoxy-2-methyl-3-(all-trans-polyprenyl)benzene-1,4-diol (R09737, EC 2.1.1.201). Catalysed by demethylmenaquinone methyltransferase / 2-methoxy-6-polyprenyl-1,4-benzoquinol methylase: ubiE (P8S55_07905).
8) 5-Methoxy-2-methyl-3-(all-trans-polyprenyl)benzene-1,4-diol <=> 3-Demethylubiquinol. Reaction R12067.
9) 3-Demethylubiquinol <=> Ubiquinol. S-Adenosyl-L-methionine + 3-Demethylubiquinol <=> S-Adenosyl-L-homocysteine + Ubiquinol (R12657, EC 2.1.1.64). Catalysed by 2-polyprenyl-6-hydroxyphenyl methylase / 3-demethylubiquinone-9 3-methyltransferase: ubiG.

[Reaction sequence 14 (genes listed for only part of it)]
1) Phosphoenolpyruvate + D-Erythrose 4-phosphate <=> 2-Dehydro-3-deoxy-D-arabino-heptonate 7-phosphate. Reaction R01826.
2) 2-Dehydro-3-deoxy-D-arabino-heptonate 7-phosphate <=> 3-Dehydroquinate. 2-Dehydro-3-deoxy-D-arabino-heptonate 7-phosphate <=> 3-Dehydroquinate + Orthophosphate (R03083, EC 4.2.3.4). Catalysed by 3-dehydroquinate synthase: aroB (P8S55_14905).
3) 3-Dehydroquinate <=> 3-Dehydroshikimate. 3-Dehydroquinate <=> 3-Dehydroshikimate + H2O (R03084, EC 4.2.1.10). Catalysed by 3-dehydroquinate dehydratase II: aroQ (P8S55_10810).
4) 3-Dehydroshikimate <=> Shikimate. Shikimate + NADP+ <=> 3-Dehydroshikimate + NADPH + H+ (R02413, EC 1.1.1.25). Catalysed by shikimate dehydrogenase: aroE (P8S55_14470).
5) Shikimate <=> Shikimate 3-phosphate. ATP + Shikimate <=> ADP + Shikimate 3-phosphate (R02412, EC 2.7.1.71). Catalysed by shikimate kinase: aroK (P8S55_14900).
6) Shikimate 3-phosphate <=> 5-O-(1-Carboxyvinyl)-3-phosphoshikimate. Reaction R03460.
7) 5-O-(1-Carboxyvinyl)-3-phosphoshikimate <=> Chorismate. 5-O-(1-Carboxyvinyl)-3-phosphoshikimate <=> Chorismate + Orthophosphate (R01714, EC 4.2.3.5). Catalysed by chorismate synthase: aroC (P8S55_05430).

[Reaction sequence 15 (genes listed for only part of it)]
1) GTP <=> 2,5-Diamino-6-(5-phospho-D-ribosylamino)pyrimidin-4(3H)-one. GTP + 4 H2O <=> Formate + 2,5-Diamino-6-(5-phospho-D-ribosylamino)pyrimidin-4(3H)-one + 2 Orthophosphate (R00425, EC 3.5.4.25). Catalysed by GTP cyclohydrolase II: ribA (P8S55_06370), ribA (P8S55_10340); 3,4-dihydroxy 2-butanone 4-phosphate synthase / GTP cyclohydrolase II: ribBA (P8S55_16700).
2) 2,5-Diamino-6-(5-phospho-D-ribosylamino)pyrimidin-4(3H)-one <=> 5-Amino-6-(5'-phosphoribosylamino)uracil. 2,5-Diamino-6-(5-phospho-D-ribosylamino)pyrimidin-4(3H)-one + H2O <=> 5-Amino-6-(5'-phosphoribosylamino)uracil + Ammonia (R03459, EC 3.5.4.26). Catalysed by diaminohydroxyphosphoribosylaminopyrimidine deaminase / 5-amino-6-(5-phosphoribosylamino)uracil reductase: ribD (P8S55_16695).
3) 5-Amino-6-(5'-phosphoribosylamino)uracil <=> 5-Amino-6-(5'-phospho-D-ribitylamino)uracil. 5-Amino-6-(5'-phospho-D-ribitylamino)uracil + NADP+ <=> 5-Amino-6-(5'-phosphoribosylamino)uracil + NADPH + H+ (R03458, EC 1.1.1.193). Catalysed by diaminohydroxyphosphoribosylaminopyrimidine deaminase / 5-amino-6-(5-phosphoribosylamino)uracil reductase: ribD.
4) 5-Amino-6-(5'-phospho-D-ribitylamino)uracil <=> 5-Amino-6-(1-D-ribitylamino)uracil. Reaction R07280.
5) New starting compound: D-Ribulose 5-phosphate <=> L-3,4-Dihydroxybutan-2-one 4-phosphate. D-Ribulose 5-phosphate <=> L-3,4-Dihydroxybutan-2-one 4-phosphate + Formate (R07281, EC 4.1.99.12). Catalysed by 3,4-dihydroxy 2-butanone 4-phosphate synthase / GTP cyclohydrolase II: ribBA.
6) 5-Amino-6-(1-D-ribitylamino)uracil + L-3,4-Dihydroxybutan-2-one 4-phosphate <=> 6,7-Dimethyl-8-(D-ribityl)lumazine. 5-Amino-6-(1-D-ribitylamino)uracil + L-3,4-Dihydroxybutan-2-one 4-phosphate <=> 6,7-Dimethyl-8-(D-ribityl)lumazine + 2 H2O + Orthophosphate (R04457, EC 2.5.1.78). Catalysed by 6,7-dimethyl-8-ribityllumazine synthase: ribE (P8S55_16705).
7) 6,7-Dimethyl-8-(D-ribityl)lumazine <=> Riboflavin. Reaction R00066.
8) Riboflavin <=> FMN. Reaction R00549.
9) FMN <=> FAD. Reaction R00161.

[Reaction sequence 16]
1) D-Fructose 6-phosphate + D-Glyceraldehyde 3-phosphate <=> D-Erythrose 4-phosphate + D-Xylulose 5-phosphate (R01067, EC 2.2.1.1). Catalysed by transketolase: tkt (P8S55_11615).
2) D-Erythrose 4-phosphate + D-Fructose 6-phosphate <=> Sedoheptulose 7-phosphate + D-Glyceraldehyde 3-phosphate. Sedoheptulose 7-phosphate + D-Glyceraldehyde 3-phosphate <=> D-Erythrose 4-phosphate + D-Fructose 6-phosphate (R08575, EC 2.2.1.2). Catalysed by transaldolase: tal (P8S55_17060).
3) Sedoheptulose 7-phosphate + D-Glyceraldehyde 3-phosphate <=> D-Ribose 5-phosphate + D-Xylulose 5-phosphate (R01641, EC 2.2.1.1). Catalysed by transketolase: tkt.
4) D-Xylulose 5-phosphate <=> D-Ribulose 5-phosphate. D-Ribulose 5-phosphate <=> D-Xylulose 5-phosphate (R01529, EC 5.1.3.1). Catalysed by ribulose-phosphate 3-epimerase: rpe (P8S55_05140).
5) D-Ribulose 5-phosphate <=> D-Ribose 5-phosphate. D-Ribose 5-phosphate <=> D-Ribulose 5-phosphate (R01056, EC 5.3.1.6). Catalysed by ribose 5-phosphate isomerase A: rpiA (P8S55_11445).

[Reaction sequence 17 (genes listed for only part of it)]
1) Cob(II)yrinate a,c diamide <=> Adenosyl cobyrinate a,c diamide. 2 ATP + 2 Cob(II)yrinate a,c diamide + [Reduced NADPH---hemoprotein reductase] <=> 2 Triphosphate + 2 Adenosyl cobyrinate a,c diamide + [Oxidized NADPH---hemoprotein reductase] (R12184, EC 2.5.1.17). Catalysed by cob(I)alamin adenosyltransferase: cobO (P8S55_00535), cobO (P8S55_04285).
2) Adenosyl cobyrinate a,c diamide <=> Adenosyl cobyrinate hexaamide. Reaction R05225.
3) Adenosyl cobyrinate hexaamide <=> Adenosyl cobinamide. ATP + Adenosyl cobyrinate hexaamide + (R)-1-Aminopropan-2-ol <=> ADP + Orthophosphate + Adenosyl cobinamide (R07302, EC 6.3.1.10). Catalysed by adenosylcobinamide-phosphate synthase: cbiB (P8S55_00470).
4) Adenosyl cobinamide <=> Adenosyl cobinamide phosphate. Reaction R05221 or R06558.
Alternative to steps 3-4: Adenosyl cobyrinate hexaamide <=> Adenosyl cobinamide phosphate. Adenosyl cobyrinate hexaamide + D-1-Aminopropan-2-ol O-phosphate + ATP <=> Adenosyl cobinamide phosphate + ADP + Orthophosphate (R06529, EC 6.3.1.10). Catalysed by adenosylcobinamide-phosphate synthase: cbiB.
5) Adenosyl cobinamide phosphate <=> Adenosine-GDP-cobinamide. Reaction R05222.
6) New starting compound: Dimethylbenzimidazole <=> N1-(5-Phospho-alpha-D-ribosyl)-5,6-dimethylbenzimidazole. Nicotinate D-ribonucleotide + Dimethylbenzimidazole <=> Nicotinate + N1-(5-Phospho-alpha-D-ribosyl)-5,6-dimethylbenzimidazole + H+ (R04148, EC 2.4.2.21). Catalysed by nicotinate-nucleotide--dimethylbenzimidazole phosphoribosyltransferase: cobT (P8S55_00460).
7) N1-(5-Phospho-alpha-D-ribosyl)-5,6-dimethylbenzimidazole <=> alpha-Ribazole. Reaction R04594.
8) Adenosine-GDP-cobinamide + alpha-Ribazole <=> Cobamide coenzyme. Cobamide coenzyme + GMP <=> Adenosine-GDP-cobinamide + alpha-Ribazole (R05223, EC 2.7.8.26). Catalysed by adenosylcobinamide-GDP ribazoletransferase: cobS (P8S55_00485).

[Reaction sequence 18]
1) Pimeloyl-[acyl-carrier protein] <=> 8-Amino-7-oxononanoate. Pimeloyl-[acyl-carrier protein] + L-Alanine <=> 8-Amino-7-oxononanoate + Acyl-carrier protein + CO2 (R10124, EC 2.3.1.47). Catalysed by 8-amino-7-oxononanoate synthase: bioF (P8S55_14400).
2) New starting compound: Pimeloyl-CoA <=> 8-Amino-7-oxononanoate. Pimeloyl-CoA + L-Alanine <=> 8-Amino-7-oxononanoate + CoA + CO2 (R03210, EC 2.3.1.47). Catalysed by 8-amino-7-oxononanoate synthase: bioF.
3) 8-Amino-7-oxononanoate <=> 7,8-Diaminononanoate. S-Adenosyl-L-methionine + 8-Amino-7-oxononanoate <=> S-Adenosyl-4-methylthio-2-oxobutanoate + 7,8-Diaminononanoate (R03231, EC 2.6.1.62). Catalysed by adenosylmethionine---8-amino-7-oxononanoate aminotransferase: bioA (P8S55_14380).
4) 7,8-Diaminononanoate <=> Dethiobiotin. ATP + 7,8-Diaminononanoate + CO2 <=> ADP + Orthophosphate + Dethiobiotin (R03182, EC 6.3.3.3). Catalysed by dethiobiotin synthetase: bioD (P8S55_14385).
5) Dethiobiotin <=> Biotin. Dethiobiotin + Sulfur donor + 2 S-Adenosyl-L-methionine + 2 e- + 2 H+ <=> Biotin + 2 L-Methionine + 2 5'-Deoxyadenosine (R01078, EC 2.8.1.6). Catalysed by biotin synthase: bioB (P8S55_14405).

[Reaction sequence 19 (genes listed for only part of it)]
1) D-Erythrose 4-phosphate <=> 4-Phospho-D-erythronate. Reaction R01825.
2) 4-Phospho-D-erythronate <=> 2-Oxo-3-hydroxy-4-phosphobutanoate. 4-Phospho-D-erythronate + NAD+ <=> 2-Oxo-3-hydroxy-4-phosphobutanoate + NADH + H+ (R04210, EC 1.1.1.290). Catalysed by erythronate-4-phosphate dehydrogenase: pdxB (P8S55_05715).
3) 2-Oxo-3-hydroxy-4-phosphobutanoate <=> O-Phospho-4-hydroxy-L-threonine. O-Phospho-4-hydroxy-L-threonine + 2-Oxoglutarate <=> 2-Oxo-3-hydroxy-4-phosphobutanoate + L-Glutamate (R05085, EC 2.6.1.52). Catalysed by phosphoserine aminotransferase: serC (P8S55_02545).
4) O-Phospho-4-hydroxy-L-threonine <=> 2-Amino-3-oxo-4-phosphonooxybutyrate. O-Phospho-4-hydroxy-L-threonine + NAD+ <=> 2-Amino-3-oxo-4-phosphonooxybutyrate + NADH + H+ (R05681, EC 1.1.1.262). Catalysed by 4-hydroxythreonine-4-phosphate dehydrogenase: pdxA (P8S55_15505).
5) 2-Amino-3-oxo-4-phosphonooxybutyrate <=> 3-Amino-2-oxopropyl phosphate. 2-Amino-3-oxo-4-phosphonooxybutyrate <=> 3-Amino-2-oxopropyl phosphate + CO2 (R07406, EC 1.1.1.262). Catalysed by 4-hydroxythreonine-4-phosphate dehydrogenase: pdxA.
6) 3-Amino-2-oxopropyl phosphate <=> Pyridoxine phosphate. 3-Amino-2-oxopropyl phosphate + 1-Deoxy-D-xylulose 5-phosphate <=> Pyridoxine phosphate + Orthophosphate + 2 H2O (R05838, EC 2.6.99.2). Catalysed by pyridoxine 5-phosphate synthase: pdxJ (P8S55_03580).
7) Pyridoxine phosphate <=> Pyridoxal phosphate. Reaction R00278.

[Reaction sequence 20 (genes listed for only part of it)]
1) UDP <=> dUDP. dUDP + Thioredoxin disulfide + H2O <=> Thioredoxin + UDP (R02018, EC 1.17.4.1). Catalysed by ribonucleoside-diphosphate reductase beta chain: nrdF (P8S55_03690).
2) dUDP <=> dUTP. ATP + dUDP <=> ADP + dUTP (R02331, EC 2.7.4.6). Catalysed by nucleoside-diphosphate kinase: ndk (P8S55_14535).
3) dUTP <=> dUMP. dUTP + H2O <=> dUMP + Diphosphate (R02100, EC 3.6.1.23). Catalysed by dUTP diphosphatase: dut (P8S55_13870).
4) dUMP <=> dTMP. Reaction R02101 or R06613.
5) dTMP <=> dTDP. ATP + dTMP <=> ADP + dTDP (R02094, EC 2.7.4.9). Catalysed by dTMP kinase: tmk (P8S55_03755).
6) dTDP <=> dTTP. ATP + dTDP <=> ADP + dTTP (R02093, EC 2.7.4.6). Catalysed by nucleoside-diphosphate kinase: ndk.

[Reaction sequence 21 (genes listed for only part of it)]
1) Chorismate <=> Anthranilate. Chorismate + Ammonia <=> Anthranilate + Pyruvate + H2O (R00985, EC 4.1.3.27). Catalysed by anthranilate synthase component I: P8S55_03520. Alternatively: Chorismate + L-Glutamine <=> Anthranilate + Pyruvate + L-Glutamate (R00986, EC 4.1.3.27). Catalysed by anthranilate synthase component I: P8S55_03520.
2) Anthranilate <=> N-(5-Phospho-D-ribosyl)anthranilate. Reaction R01073.
3) N-(5-Phospho-D-ribosyl)anthranilate <=> 1-(2-Carboxyphenylamino)-1-deoxy-D-ribulose 5-phosphate. Reaction R03509.
4) 1-(2-Carboxyphenylamino)-1-deoxy-D-ribulose 5-phosphate <=> Indoleglycerol phosphate. 1-(2-Carboxyphenylamino)-1-deoxy-D-ribulose 5-phosphate <=> Indoleglycerol phosphate + CO2 + H2O (R03508, EC 4.1.1.48). Catalysed by indole-3-glycerol phosphate synthase: trpC (P8S55_16815).
5) Indoleglycerol phosphate <=> L-Tryptophan. L-Serine + Indoleglycerol phosphate <=> L-Tryptophan + D-Glyceraldehyde 3-phosphate + H2O (R02722, EC 4.2.1.20). Catalysed by tryptophan synthase alpha chain: trpA (P8S55_01005), trpA (P8S55_16045); tryptophan synthase beta chain: trpB (P8S55_16040).

[Reaction sequence 22 (genes listed for only part of it)]
1) L-Glutamate <=> N-Acetyl-L-glutamate. Acetyl-CoA + L-Glutamate <=> CoA + N-Acetyl-L-glutamate (R00259, EC 2.3.1.1). Catalysed by amino-acid N-acetyltransferase: argA (P8S55_15125).
2) N-Acetyl-L-glutamate <=> N-Acetyl-L-glutamate 5-phosphate. ATP + N-Acetyl-L-glutamate <=> ADP + N-Acetyl-L-glutamate 5-phosphate (R02649, EC 2.7.2.8). Catalysed by acetylglutamate kinase: argB (P8S55_13860).
3) N-Acetyl-L-glutamate 5-phosphate <=> N-Acetyl-L-glutamate 5-semialdehyde. N-Acetyl-L-glutamate 5-semialdehyde + Orthophosphate + NADP+ <=> N-Acetyl-L-glutamate 5-phosphate + NADPH + H+ (R03443, EC 1.2.1.38). Catalysed by N-acetyl-gamma-glutamyl-phosphate reductase: argC (P8S55_11250).
4) N-Acetyl-L-glutamate 5-semialdehyde <=> N-Acetylornithine. Reaction R02283.
5) N-Acetylornithine <=> L-Ornithine. N-Acetylornithine + H2O <=> Acetate + L-Ornithine (R00669, EC 3.5.1.16). Catalysed by acetylornithine deacetylase: argE (P8S55_12655).

[Reaction sequence 23 (genes listed for only part of it)]
1) Uracil <=> 5,6-Dihydrouracil. 5,6-Dihydrouracil + NAD+ <=> Uracil + NADH + H+ (R00977, EC 1.3.1.1). Catalysed by dihydropyrimidine dehydrogenase (NAD+) subunit PreA: preA (P8S55_08975).
2) 5,6-Dihydrouracil <=> 3-Ureidopropionate. 5,6-Dihydrouracil + H2O <=> 3-Ureidopropionate (R02269, EC 3.5.2.2). Catalysed by dihydropyrimidinase: hydA (P8S55_08965).
3) 3-Ureidopropionate <=> beta-Alanine. Reaction R00905.
4) New starting compound: Thymine <=> (R)-5,6-Dihydrothymine. (R)-5,6-Dihydrothymine + NAD+ <=> Thymine + NADH + H+ (R11026, EC 1.3.1.1). Catalysed by dihydropyrimidine dehydrogenase (NAD+) subunit PreA: preA.
5) (R)-5,6-Dihydrothymine <=> (R)-3-Ureidoisobutyrate. (R)-5,6-Dihydrothymine + H2O <=> (R)-3-Ureidoisobutyrate (R03055, EC 3.5.2.2). Catalysed by dihydropyrimidinase: hydA.
6) (R)-3-Ureidoisobutyrate <=> (R)-3-Amino-2-methylpropanoate. Reaction R04666.

[Reaction sequence 24]
1) IMP <=> N6-(1,2-Dicarboxyethyl)-AMP. GTP + IMP + L-Aspartate <=> GDP + Orthophosphate + N6-(1,2-Dicarboxyethyl)-AMP (R01135, EC 6.3.4.4). Catalysed by adenylosuccinate synthase: P8S55_04290.
2) N6-(1,2-Dicarboxyethyl)-AMP <=> AMP. N6-(1,2-Dicarboxyethyl)-AMP <=> Fumarate + AMP (R01083, EC 4.3.2.2). Catalysed by adenylosuccinate lyase: purB.
3) AMP <=> ADP. ATP + AMP <=> 2 ADP (R00127, EC 2.7.4.3). Catalysed by adenylate kinase: adk (P8S55_07730).
4) ADP <=> ATP. ATP + NDP <=> ADP + Nucleoside triphosphate (R00331, EC 2.7.4.6). Catalysed by nucleoside-diphosphate kinase: ndk.

[Reaction sequence 25]
1) L-Arginine <=> Agmatine. L-Arginine <=> Agmatine + CO2 (R00566, EC 4.1.1.19). Catalysed by arginine decarboxylase: speA (P8S55_08200).
2) Agmatine <=> Putrescine. Agmatine + H2O <=> Putrescine + Urea (R01157, EC 3.5.3.11). Catalysed by agmatinase: speB (P8S55_09250).
3) New starting compound: S-Adenosyl-L-methionine <=> S-Adenosylmethioninamine. S-Adenosyl-L-methionine + H+ <=> S-Adenosylmethioninamine + CO2 (R00178, EC 4.1.1.50). Catalysed by S-adenosylmethionine decarboxylase: speD (P8S55_15475).
4) S-Adenosylmethioninamine + Putrescine <=> Spermidine. S-Adenosylmethioninamine + Putrescine <=> 5'-Methylthioadenosine + Spermidine (R01920, EC 2.5.1.16). Catalysed by spermidine synthase: speE (P8S55_10350).

[Reaction sequence 26 (genes listed for only part of it)]
1) Sedoheptulose 7-phosphate <=> D-glycero-beta-D-manno-Heptose 7-phosphate. Reaction R05645.
2) D-glycero-beta-D-manno-Heptose 7-phosphate <=> D-glycero-beta-D-manno-Heptose 1,7-bisphosphate. ATP + D-glycero-beta-D-manno-Heptose 7-phosphate <=> ADP + D-glycero-beta-D-manno-Heptose 1,7-bisphosphate (R05646, EC 2.7.1.167). Catalysed by D-beta-D-heptose 7-phosphate kinase / D-beta-D-heptose 1-phosphate adenosyltransferase: hldE (P8S55_11435).
3) D-glycero-beta-D-manno-Heptose 1,7-bisphosphate <=> D-glycero-beta-D-manno-Heptose 1-phosphate. D-glycero-beta-D-manno-Heptose 1,7-bisphosphate + H2O <=> D-glycero-beta-D-manno-Heptose 1-phosphate + Orthophosphate (R05647, EC 3.1.3.82). Catalysed by D-glycero-D-manno-heptose 1,7-bisphosphate phosphatase: gmhB (P8S55_11370).
4) D-glycero-beta-D-manno-Heptose 1-phosphate <=> ADP-D-glycero-beta-D-manno-heptose. ATP + D-glycero-beta-D-manno-Heptose 1-phosphate <=> Diphosphate + ADP-D-glycero-beta-D-manno-heptose (R05644, EC 2.7.7.70). Catalysed by D-beta-D-heptose 7-phosphate kinase / D-beta-D-heptose 1-phosphate adenosyltransferase: hldE.
5) ADP-D-glycero-beta-D-manno-heptose <=> ADP-L-glycero-beta-D-manno-heptose (R05176, EC 5.1.3.20). Catalysed by ADP-L-glycero-D-manno-heptose 6-epimerase: rfaD (P8S55_11390).

[Reaction sequence 27 (genes listed for only part of it)]
1) L-Histidine <=> Urocanate. L-Histidine <=> Urocanate + Ammonia (R01168, EC 4.3.1.3). Catalysed by histidine ammonia-lyase: hutH (P8S55_04625).
2) Urocanate <=> 4-Imidazolone-5-propanoate. 4-Imidazolone-5-propanoate <=> Urocanate + H2O (R02914, EC 4.2.1.49). Catalysed by urocanate hydratase: hutU (P8S55_04620).
3) 4-Imidazolone-5-propanoate <=> N-Formimino-L-glutamate. 4-Imidazolone-5-propanoate + H2O <=> N-Formimino-L-glutamate (R02288, EC 3.5.2.7). Catalysed by imidazolonepropionase: hutI (P8S55_04610).
4) N-Formimino-L-glutamate <=> N-Formyl-L-glutamate. Reaction R02286.
5) N-Formyl-L-glutamate <=> L-Glutamate. Reaction R00525.
Alternative to steps 4-5: N-Formimino-L-glutamate <=> L-Glutamate. N-Formimino-L-glutamate + H2O <=> L-Glutamate + Formamide (R02285, EC 3.5.3.8). Catalysed by formiminoglutamase: hutG (P8S55_04615).

[Reaction sequence 28 (genes listed for only part of it)]
1) Oxaloacetate + Acetyl-CoA <=> Citrate. Citrate + CoA <=> Acetyl-CoA + H2O + Oxaloacetate (R00351, EC 2.3.3.1, 2.3.3.5). Catalysed by citrate synthase: gltA (P8S55_06025); 2-methylcitrate synthase: prpC.
2) Citrate <=> Isocitrate. Citrate <=> cis-Aconitate + H2O (R01325, EC 4.2.1.3). Catalysed by aconitate hydratase 2 / 2-methylisocitrate dehydratase: acnB; aconitate hydratase A / 2-methylisocitrate dehydratase: acnA. Then: Isocitrate <=> cis-Aconitate + H2O (R01900, EC 4.2.1.3). Catalysed by aconitate hydratase 2 / 2-methylisocitrate dehydratase: acnB; aconitate hydratase A / 2-methylisocitrate dehydratase: acnA. Alternatively: Citrate <=> Isocitrate (R01324, EC 4.2.1.3). Catalysed by aconitate hydratase 2 / 2-methylisocitrate dehydratase: acnB; aconitate hydratase A / 2-methylisocitrate dehydratase: acnA.
3) Isocitrate <=> 2-Oxoglutarate. Reaction R01899 then R00268 or R00267 or R00709.

[Reaction sequence 29 (genes listed for only part of it)]
1) 2-Oxoglutarate + Enzyme N6-(lipoyl)lysine => [Dihydrolipoyllysine-residue succinyltransferase] S-succinyldihydrolipoyllysine. Reaction R00621 then R03316 or R01700.
2) [Dihydrolipoyllysine-residue succinyltransferase] S-succinyldihydrolipoyllysine => Succinyl-CoA + Enzyme N6-(dihydrolipoyl)lysine. Succinyl-CoA + Enzyme N6-(dihydrolipoyl)lysine <=> CoA + [Dihydrolipoyllysine-residue succinyltransferase] S-succinyldihydrolipoyllysine (R02570, EC 2.3.1.61). Catalysed by 2-oxoglutarate dehydrogenase E2 component (dihydrolipoamide succinyltransferase): odhB (P8S55_05995).
3) Enzyme N6-(dihydrolipoyl)lysine <=> Enzyme N6-(lipoyl)lysine. Enzyme N6-(dihydrolipoyl)lysine + NAD+ <=> Enzyme N6-(lipoyl)lysine + NADH + H+ (R07618, EC 1.8.1.4). Catalysed by dihydrolipoyl dehydrogenase: P8S55_09750.
4) Succinyl-CoA <=> Succinate. ATP + Succinate + CoA <=> ADP + Orthophosphate + Succinyl-CoA (R00405, EC 6.2.1.5). Catalysed by succinyl-CoA synthetase alpha subunit: sucD (P8S55_05980); succinyl-CoA synthetase beta subunit: sucC (P8S55_05985).
5) Succinate <=> Fumarate. Reaction R02164 (sdhA, sdhC, sdhD, frdA, P8S55_09030, P8S55_09025), as in step 6 of reaction sequence 11.
6) Fumarate <=> (S)-Malate. Reaction R01082 (P8S55_01120), as in step 7 of reaction sequence 11.
7) (S)-Malate <=> Oxaloacetate. Reaction R00342 or R00361.

[Reaction sequence 30]
1) Glycine + Lipoylprotein <=> [Protein]-S8-aminomethyldihydrolipoyllysine + CO2 (R03425, EC 1.4.4.2). Catalysed by glycine cleavage system P protein (glycine dehydrogenase): gcvP (P8S55_02425).
2) [Protein]-S8-aminomethyldihydrolipoyllysine + Tetrahydrofolate <=> Dihydrolipoylprotein + 5,10-Methylenetetrahydrofolate + Ammonia (R04125, EC 2.1.2.10). Catalysed by glycine cleavage system T protein (aminomethyltransferase): gcvT (P8S55_02410).
3) Dihydrolipoylprotein <=> Lipoylprotein. Dihydrolipoylprotein + NAD+ <=> Lipoylprotein + NADH + H+ (R03815, EC 1.8.1.4). Catalysed by dihydrolipoyl dehydrogenase: P8S55_09750.
4) From the substrate of step 2: Glycine + Tetrahydrofolate <=> Ammonia + 5,10-Methylenetetrahydrofolate. Glycine + Tetrahydrofolate + NAD+ <=> 5,10-Methylenetetrahydrofolate + Ammonia + CO2 + NADH + H+ (R01221, EC 1.4.1.27). Catalysed by glycine cleavage system P protein (glycine dehydrogenase): gcvP; dihydrolipoyl dehydrogenase: P8S55_09750; glycine cleavage system T protein (aminomethyltransferase): gcvT; glycine cleavage system H protein: gcvH (P8S55_02420).

[Reaction sequence 31]
1) 3-Methyl-2-oxobutanoic acid + Acetyl-CoA <=> alpha-Isopropylmalate. alpha-Isopropylmalate + CoA <=> Acetyl-CoA + 3-Methyl-2-oxobutanoic acid + H2O (R01213, EC 2.3.3.13). Catalysed by 2-isopropylmalate synthase: leuA (P8S55_04425), P8S55_15380.
2) alpha-Isopropylmalate => (2R,3S)-3-Isopropylmalate. alpha-Isopropylmalate <=> 2-Isopropylmaleate + H2O (R03968, EC 4.2.1.33). Catalysed by 3-isopropylmalate/(R)-2-methylmalate dehydratase large subunit: leuC (P8S55_00965), leuC (P8S55_14300); 3-isopropylmalate/(R)-2-methylmalate dehydratase small subunit: leuD (P8S55_00970), leuD (P8S55_14305). Then: (2R,3S)-3-Isopropylmalate <=> 2-Isopropylmaleate + H2O (R04001, EC 4.2.1.33). Catalysed by 3-isopropylmalate/(R)-2-methylmalate dehydratase large subunit: leuC; 3-isopropylmalate/(R)-2-methylmalate dehydratase small subunit: leuD.
3) (2R,3S)-3-Isopropylmalate <=> 4-Methyl-2-oxopentanoate. (2R,3S)-3-Isopropylmalate + NAD+ <=> (2S)-2-Isopropyl-3-oxosuccinate + NADH + H+ (R04426, EC 1.1.1.85). Catalysed by 3-isopropylmalate dehydrogenase: leuB (P8S55_00975). Then: 4-Methyl-2-oxopentanoate + CO2 <=> (2S)-2-Isopropyl-3-oxosuccinate (R01652). Non-enzymatic.

[Reaction sequence 32]
1) Octanoyl-[acp] <=> [Lipoyl-carrier protein E2]-N6-octanoyl-L-lysine. Octanoyl-[acp] + Lipoyl-carrier protein E2 <=> [Lipoyl-carrier protein E2]-N6-octanoyl-L-lysine + Acyl-carrier protein (R12427, EC 2.3.1.181). Catalysed by lipoyl(octanoyl) transferase: lipB (P8S55_00800).
2) [Lipoyl-carrier protein E2]-N6-octanoyl-L-lysine <=> Enzyme N6-(dihydrolipoyl)lysine. [Lipoyl-carrier protein E2]-N6-octanoyl-L-lysine + [Fe-S] cluster scaffold protein carrying a [4Fe-4S]2+ cluster + 2 S-Adenosyl-L-methionine + 2 Reduced [2Fe-2S] ferredoxin + 8 H+ <=> Enzyme N6-(dihydrolipoyl)lysine + [Fe-S] cluster scaffold protein + 2 Hydrogen sulfide + 4 Fe2+ + 2 L-Methionine + 2 5'-Deoxyadenosine + 2 Oxidized [2Fe-2S] ferredoxin (R12423, EC 2.8.1.8). Catalysed by lipoyl synthase: lipA (P8S55_00805).
3) From the substrate of step 1: Octanoyl-[acp] <=> [Glycine cleavage system H]-N6-octanoyl-L-lysine. Octanoyl-[acp] + Glycine cleavage system H <=> [Glycine cleavage system H]-N6-octanoyl-L-lysine + Acyl-carrier protein (R12428, EC 2.3.1.181). Catalysed by lipoyl(octanoyl) transferase: lipB.
4) [Glycine cleavage system H]-N6-octanoyl-L-lysine <=> Dihydrolipoylprotein. [Glycine cleavage system H]-N6-octanoyl-L-lysine + [Fe-S] cluster scaffold protein carrying a [4Fe-4S]2+ cluster + 2 S-Adenosyl-L-methionine + 2 Reduced [2Fe-2S] ferredoxin + 8 H+ <=> Dihydrolipoylprotein + [Fe-S] cluster scaffold protein + 2 Hydrogen sulfide + 4 Fe2+ + 2 L-Methionine + 2 5'-Deoxyadenosine + 2 Oxidized [2Fe-2S] ferredoxin (R12424, EC 2.8.1.8). Catalysed by lipoyl synthase: lipA.

[Reaction sequence 33]
1) Ectoine <=> N(alpha)-Acetyl-L-2,4-diaminobutyrate. Ectoine + H2O <=> N(alpha)-Acetyl-L-2,4-diaminobutyrate (R09800, EC 3.5.4.44). Catalysed by ectoine hydrolase: doeA (P8S55_15165).
2) N(alpha)-Acetyl-L-2,4-diaminobutyrate <=> L-2,4-Diaminobutanoate. N(alpha)-Acetyl-L-2,4-diaminobutyrate + H2O <=> L-2,4-Diaminobutanoate + Acetate (R09801, EC 3.5.1.125). Catalysed by N2-acetyl-L-2,4-diaminobutanoate deacetylase: doeB (P8S55_15170).
3) L-2,4-Diaminobutanoate <=> L-Aspartate 4-semialdehyde. L-Glutamate + L-Aspartate 4-semialdehyde <=> 2-Oxoglutarate + L-2,4-Diaminobutanoate (R06977, EC 2.6.1.76). Catalysed by diaminobutyrate-2-oxoglutarate transaminase: ectB (P8S55_02105).
4) L-Aspartate 4-semialdehyde <=> L-Aspartate. L-Aspartate 4-semialdehyde + NAD+ + H2O <=> L-Aspartate + NADH + H+ (R09805, EC 1.2.1.-). Catalysed by aspartate-semialdehyde dehydrogenase: P8S55_15180.

[Reaction sequence 34]
1) 3-Phospho-D-glycerate <=> 3-Phosphonooxypyruvate. 3-Phospho-D-glycerate + NAD+ <=> 3-Phosphonooxypyruvate + NADH + H+ (R01513, EC 1.1.1.95). Catalysed by D-3-phosphoglycerate dehydrogenase / 2-oxoglutarate reductase: serA (P8S55_10285).
2) 3-Phosphonooxypyruvate <=> O-Phospho-L-serine. O-Phospho-L-serine + 2-Oxoglutarate <=> 3-Phosphonooxypyruvate + L-Glutamate (R04173, EC 2.6.1.52). Catalysed by phosphoserine aminotransferase: serC.
3) O-Phospho-L-serine <=> L-Serine. O-Phospho-L-serine + H2O <=> L-Serine + Orthophosphate (R00582, EC 3.1.3.3). Catalysed by phosphoserine phosphatase: serB (P8S55_04440).

[Reaction sequence 35 (genes listed for only part of it)]
1) L-Valine <=> 3-Methyl-2-oxobutanoic acid. Reaction R01214 (P8S55_14210), as in step 5 of reaction sequence 3.
2) 3-Methyl-2-oxobutanoic acid <=> 2-Dehydropantoate. 5,10-Methylenetetrahydrofolate + 3-Methyl-2-oxobutanoic acid + H2O <=> Tetrahydrofolate + 2-Dehydropantoate (R01226, EC 2.1.2.11). Catalysed by 3-methyl-2-oxobutanoate hydroxymethyltransferase: panB (P8S55_08670).
3) 2-Dehydropantoate <=> (R)-Pantoate. Reaction R02472.

This pathway is Metabolic pathways - Halomonas sp. M1.
KEGG pathway hamz01100
